Pathway: Glycerolipid metabolism - Shigella flexneri 8401 (serotype 5b)
KEGG pathway sfv00561
Organism: Shigella flexneri 8401 (serotype 5b) (Prokaryotes > Bacteria > Enterobacteria > Shigella)
Genes are placed on KEGG's reference pathway by orthology. The organism may not use every step.
Class: Metabolism > Lipid metabolism

[Reactions]
* sn-Glycerol 3-phosphate => 1-Acyl-sn-glycerol 3-phosphate. sn-Glycerol 3-phosphate + Acyl-CoA <=> 1-Acyl-sn-glycerol 3-phosphate + CoA (R00851, EC 2.3.1.15). Catalysed by glycerol-3-phosphate O-acyltransferase: plsB (SFV_4172).
* 1-Acyl-sn-glycerol 3-phosphate => Phosphatidate. Phosphatidate + CoA <=> 1-Acyl-sn-glycerol 3-phosphate + Acyl-CoA (R02241, EC 2.3.1.51). Catalysed by 1-acyl-sn-glycerol-3-phosphate acyltransferase: plsC (SFV_3067).
* Glycerol => sn-Glycerol 3-phosphate. ATP + Glycerol <=> ADP + sn-Glycerol 3-phosphate (R00847, EC 2.7.1.30). Catalysed by glycerol kinase: glpK (SFV_3997).
* Acyl phosphate + sn-Glycerol 3-phosphate => 1-Acyl-sn-glycerol 3-phosphate. Acyl phosphate + sn-Glycerol 3-phosphate <=> 1-Acyl-sn-glycerol 3-phosphate + Orthophosphate (R12241, EC 2.3.1.275). Catalysed by acyl phosphate:glycerol-3-phosphate acyltransferase: ygiH (SFV_3099).
* 1,2-Diacyl-sn-glycerol => Phosphatidate. ATP + 1,2-Diacyl-sn-glycerol <=> ADP + Phosphatidate (R02240, EC 2.7.1.107). Catalysed by diacylglycerol kinase (ATP): dgkA (SFV_4171).
* Digalactosyl-diacylglycerol => 1,2-Diacyl-3-beta-D-galactosyl-sn-glycerol. Digalactosyl-diacylglycerol + H2O <=> 1,2-Diacyl-3-beta-D-galactosyl-sn-glycerol + D-Galactose (R04470, EC 3.2.1.22). Catalysed by alpha-galactosidase: melA (SFV_4111).
* Glycerone => Glycerone phosphate. Phosphoenolpyruvate + Glycerone <=> Pyruvate + Glycerone phosphate (R01012, EC 2.7.1.121). Catalysed by phosphoenolpyruvate---glycerone phosphotransferase subunit DhaK: SFV_1214; phosphoenolpyruvate---glycerone phosphotransferase subunit DhaL: SFV_1213; phosphoenolpyruvate---glycerone phosphotransferase subunit DhaM: ycgC (SFV_1212).
* D-Glycerate => 2-Phospho-D-glycerate. D-Glycerate + ATP <=> 2-Phospho-D-glycerate + ADP (R08572, EC 2.7.1.165). Catalysed by glycerate 2-kinase: yhaD (SFV_3164).
* Acyl-[acyl-carrier protein] => Acyl phosphate. Acyl-[acyl-carrier protein] + Orthophosphate <=> Acyl phosphate + Acyl-carrier protein (R12240, EC 2.3.1.274). Catalysed by phosphate acyltransferase: plsX (SFV_1110).
